One subsystem of AGORA2 Escherichia coli BCE032 MS 12, a genome-scale metabolic model of Escherichia coli BCE032 MS 12, version 2.01: 9 reactions and 9 genes.

1. 1-Phosphatidyl-1D-Myo-Inositol-3, 4-Bisphosphate 4-Phosphohydrolase, EC 3.1.3.66
   H2O + 1-phosphatidyl-1D-myo-inositol 3,4-bisphosphate(5-) → 1-phosphatidyl-1D-myo-inositol 3-phosphate(3-) + phosphate  (cytosol)
   Genes: ECBCE032MS12_RS23190

2. Inositol-1, 4, 5-Trisphosphate 3-Kinase
   ATP + 1D-myo-inositol 1,4,5-trisphosphate(6-) → ADP + H+ + 1D-myo-inositol 1,3,4,5-tetrakisphosphate(8-)  (cytosol)
   Genes: ECBCE032MS12_RS04860 or WP_000570539.1

3. Myo-Inositol 1-Phosphatase, EC 3.1.3.25
   H2O + 1D-myo-inositol 1-phosphate(2-) → myo-inositol + phosphate  (cytosol)
   Genes: ECBCE032MS12_RS13625

4. Inositol-3, 4-Bisphosphate 4-Phosphatase, EC 3.1.3.66
   H2O + 1D-myo-Inositol 3,4-bisphosphate → 1D-myo-inositol 3-phosphate(2-) + phosphate  (cytosol)
   Genes: ECBCE032MS12_RS23190

5. Myo-Inositol 3-Phosphatase, EC 3.1.3.25
   H2O + 1D-myo-inositol 3-phosphate(2-) → myo-inositol + phosphate  (cytosol)
   Genes: ECBCE032MS12_RS13625

6. Myo-Inositol 4-Phosphatase, EC 3.1.3.25
   H2O + 1D-myo-inositol 4-phosphate(2-) → myo-inositol + phosphate  (cytosol)
   Genes: ECBCE032MS12_RS13625

7. myo-Inositol-hexakisphosphate 6-phosphohydrolase
   H2O + myo-inositol hexakisphosphate(12-) ⇌ myo-inositol 1,3,4,5,6-pentakisphosphate(10-) + phosphate  (cytosol)
   Genes: ECBCE032MS12_RS24570 or WP_001132972.1

8. Phosphatidylinositol-3,4,5-trisphosphate 3-phosphohydrolase
   H2O + 1-phosphatidyl-1D-myo-inositol 3,4,5-trisphosphate(7-) ⇌ phosphatidylinositol 4,5-bisphosphate + phosphate  (cytosol)
   Genes: WP_000491514.1

9. ATP:1-phosphatidyl-1D-myo-inositol-4-phosphate 5-phosphotransferase
   ATP + 1-phosphatidyl-1D-myo-inositol 4-phosphate(3-) ⇌ ADP + H+ + phosphatidylinositol 4,5-bisphosphate  (cytosol)
   Genes: WP_000818618.1 or WP_000193393.1

Subsystem: Inositol phosphate metabolism